AGORA2 Bifidobacterium longum subsp longum KACC 91563: Transport, extracellular (part 3 of 3)
Organism: Bifidobacterium longum subsp longum KACC 91563
491 reactions and 83 genes.

reaction | equation | compartment | EC | gene rule | PMID
ODSM_GLTMNte: beta-glucuronidase reaction product export O-Desmethylgalantamine | O-Desmethylgalantamine [cytosol] => O-Desmethylgalantamine [extracellular space] | several | - | - | -
OH_ETR_GLCt2: Glucuronate transport in via proton symport Etravarine Monohydroxylated Glucuronide (M7) | H+ [extracellular space] + Etravarine Monohydroxylated Glucuronide (M7) [extracellular space] => H+ [cytosol] + Etravarine Monohydroxylated Glucuronide (M7) [cytosol] | several | - | - | -
OH_ETRte: beta-glucuronidase reaction product export Etravarine Monohydroxylated (M1  M2  M3) | Etravarine Monohydroxylated (M1, M2, M3) [cytosol] => Etravarine Monohydroxylated (M1, M2, M3) [extracellular space] | several | - | - | -
OH_PBL_GLCt2: Glucuronate transport in via proton symport Phenobarbital O-Glucuronide | H+ [extracellular space] + Phenobarbital O-Glucuronide [extracellular space] => H+ [cytosol] + Phenobarbital O-Glucuronide [cytosol] | several | - | - | -
OH_PBLte: beta-glucuronidase reaction product export P-Hydroxyphenobarbital | P-Hydroxyphenobarbital [cytosol] => P-Hydroxyphenobarbital [extracellular space] | several | - | - | -
OROte: Orotate Transporter | H+ [extracellular space] + Orotate [extracellular space] => H+ [cytosol] + Orotate [cytosol] | several | - | - | -
PBt: Lead (Pb+2) ABC transporter | ATP [cytosol] + H2O [cytosol] + Lead [cytosol] => ADP [cytosol] + H+ [cytosol] + Lead [extracellular space] + phosphate [cytosol] | several | - | BLNIAS_RS09720 or BLNIAS_RS06420 or BLNIAS_RS08350 | -
PEAMNt2r: Phenylethylamine transport via proton symport, reversible | H+ [extracellular space] + 2-phenylethanamine [extracellular space] <=> H+ [cytosol] + 2-phenylethanamine [cytosol] | several | - | - | -
PHEt2r: L-phenylalanine reversible transport via proton symport | H+ [extracellular space] + L-phenylalanine [extracellular space] <=> H+ [cytosol] + L-phenylalanine [cytosol] | several | - | 1035817.4.16_17.peg | -
PHPPA_GLCt2: Glucuronate transport in via proton symport 3-(3-Hydroxyphenyl)Propionate Glucuronide | H+ [extracellular space] + 3-(3-Hydroxyphenyl)Propionate Glucuronide [extracellular space] => H+ [cytosol] + 3-(3-Hydroxyphenyl)Propionate Glucuronide [cytosol] | several | - | - | -
PHPPAte: beta-glucuronidase reaction product export 3-(3-hydroxyphenyl)propionate | p-hydroxyphenylpropionic acid [cytosol] => p-hydroxyphenylpropionic acid [extracellular space] | several | - | - | -
PHTN_GLCt2: Glucuronate transport in via proton symport Phenacetin Glucuronide | H+ [extracellular space] + Phenacetin Glucuronide [extracellular space] => H+ [cytosol] + Phenacetin Glucuronide [cytosol] | several | - | - | -
PIabc: phosphate transport via ABC system | ATP [cytosol] + H2O [cytosol] + phosphate [extracellular space] => ADP [cytosol] + H+ [cytosol] + 2 phosphate [cytosol] | several | 3.6.3.27 | BLNIAS_RS07945 and BLNIAS_RS07940 and BLNIAS_RS07955 and BLNIAS_RS07950 | -
PIt6b: Transport of Orthophosphate | H+ [extracellular space] + phosphate [extracellular space] <=> H+ [cytosol] + phosphate [cytosol] | several | 3.2.1.18 | BLNIAS_RS05665 | -
PNTOt4: Pantothenate sodium symporter | Sodium [extracellular space] + (R)-Pantothenate [extracellular space] => Sodium [cytosol] + (R)-Pantothenate [cytosol] | several | - | 1035817.4.1844.peg | -
PPIte: Diphosphate exporter | Diphosphate [cytosol] => Diphosphate [extracellular space] | several | - | BLNIAS_RS05665 | -
PROB_GLCt2: Glucuronate transport in via proton symport Probenecid Acyl Beta-D-Glucuronide | H+ [extracellular space] + Probenecid Acyl Beta-D-Glucuronide [extracellular space] => H+ [cytosol] + Probenecid Acyl Beta-D-Glucuronide [cytosol] | several | - | - | -
PROBte: beta-glucuronidase reaction product export Probenecid | Probenecid [cytosol] => Probenecid [extracellular space] | several | - | - | -
PRONT_GLCt2: Glucuronate transport in via proton symport Prontosil Glucuronide | H+ [extracellular space] + Prontosil Glucuronide [extracellular space] => H+ [cytosol] + Prontosil Glucuronide [cytosol] | several | - | - | -
PRONTte: beta-glucuronidase reaction product export Prontosil | Prontosil [cytosol] => Prontosil [extracellular space] | several | - | - | -
PROPL_GLCt2: Glucuronate transport in via proton symport Propranolol Glucuronide | H+ [extracellular space] + Propranolol Glucuronide [extracellular space] => H+ [cytosol] + Propranolol Glucuronide [cytosol] | several | - | - | -
PROPLte: beta-glucuronidase reaction product export Propranolol | Propranolol [cytosol] => Propranolol [extracellular space] | several | - | - | -
PROt4r: proline transporter | Sodium [extracellular space] + L-proline [extracellular space] <=> Sodium [cytosol] + L-proline [cytosol] | several | - | BLNIAS_RS09295 | -
PRX_MII_GLCt2: Glucuronate transport in via proton symport Paroxetine Mii Glucuronide | H+ [extracellular space] + Paroxetine Mii Glucuronide [extracellular space] => H+ [cytosol] + Paroxetine Mii Glucuronide [cytosol] | several | - | - | -
PRX_MIIte: beta-glucuronidase reaction product export Paroxetine Mii | Paroxetine Mii [cytosol] => Paroxetine Mii [extracellular space] | several | - | - | -
PRX_MI_GLCt2: Glucuronate transport in via proton symport Paroxetine Mi Glucuronide | H+ [extracellular space] + Paroxetine Mi Glucuronide [extracellular space] => H+ [cytosol] + Paroxetine Mi Glucuronide [cytosol] | several | - | - | -
PRX_MIte: beta-glucuronidase reaction product export Paroxetine Mi | Paroxetine Mi [cytosol] => Paroxetine Mi [extracellular space] | several | - | - | -
PTVSTGLUCt2: Glucuronate transport in via proton symport pitavastatin-glucuronide | H+ [extracellular space] + pitavastatin-glucuronide [extracellular space] => H+ [cytosol] + pitavastatin-glucuronide [cytosol] | several | - | - | -
PTVSTte: beta-glucuronidase reaction product export pitavastatin | pitavastatin [cytosol] => pitavastatin [extracellular space] | several | - | - | -
PVSGLUCt2: Glucuronate transport in via proton symport pravastatin glucuronide | H+ [extracellular space] + pravastatin glucuronide [extracellular space] => H+ [cytosol] + pravastatin glucuronide [cytosol] | several | - | - | -
PVSte: beta-glucuronidase reaction product export pravastatin | pravastatin [cytosol] => pravastatin [extracellular space] | several | - | - | -
PYDAMtr: Transport of Pyridoxamine via Diffusion | Pyridoxamine [extracellular space] <=> Pyridoxamine [cytosol] | several | - | - | -
PYDXNtr: Transport of Pyridoxine via Diffusion | Pyridoxine [extracellular space] <=> Pyridoxine [cytosol] | several | - | - | -
PYDXtr: Transport of Pyridoxal | Pyridoxal [extracellular space] <=> Pyridoxal [cytosol] | several | - | - | -
R406_GLCt2: Glucuronate transport in via proton symport Lactam N-Glucuronide Of R406 | H+ [extracellular space] + Lactam N-Glucuronide Of R406 [extracellular space] => H+ [cytosol] + Lactam N-Glucuronide Of R406 [cytosol] | several | - | - | -
R406te: beta-glucuronidase reaction product export R406 | R406 [cytosol] => R406 [extracellular space] | several | - | - | -
R529_GLCt2: Glucuronate transport in via proton symport Glucuronide R529 | H+ [extracellular space] + Glucuronide R529 [extracellular space] => H+ [cytosol] + Glucuronide R529 [cytosol] | several | - | - | -
R529te: beta-glucuronidase reaction product export R529 | R529 [cytosol] => R529 [extracellular space] | several | - | - | -
RAFFabc: raffinose transport via ABC system (import) | ATP [cytosol] + H2O [cytosol] + Raffinose [extracellular space] => ADP [cytosol] + H+ [cytosol] + phosphate [cytosol] + Raffinose [cytosol] | several | - | - | -
REGFNBte: beta-glucuronidase reaction product export regorafenib | Regorafenib [cytosol] => Regorafenib [extracellular space] | several | - | - | -
REP_GLCt2: Glucuronate transport in via proton symport Repaglinide Acyl-Beta-D-Glucuronide | H+ [extracellular space] + Repaglinide Acyl-Beta-D-Glucuronide [extracellular space] => H+ [cytosol] + Repaglinide Acyl-Beta-D-Glucuronide [cytosol] | several | - | - | -
REPte: beta-glucuronidase reaction product export Repaglinide | Repaglinide [cytosol] => Repaglinide [extracellular space] | several | - | - | -
RIBFLVt2r: riboflavin transport in via proton symport reversible | H+ [extracellular space] + Riboflavin [extracellular space] <=> H+ [cytosol] + Riboflavin [cytosol] | several | - | BLNIAS_RS02600 | -
RIBFLVt3: Riboflavin Transport (ATP Dependent) | ATP [cytosol] + H2O [cytosol] + Riboflavin [extracellular space] => ADP [cytosol] + H+ [cytosol] + phosphate [cytosol] + Riboflavin [cytosol] | several | - | 1035817.4.510.peg | -
RMNt2: L-rhamnose transport via proton symport | H+ [extracellular space] + L-Rhamnose [extracellular space] <=> H+ [cytosol] + L-Rhamnose [cytosol] | several | - | - | -
RPN_104557_CB_GLCt2: Glucuronate transport in via proton symport SKF 104557 Carbamyl Glucuronide | H+ [extracellular space] + SKF 104557 Carbamyl Glucuronide [extracellular space] => H+ [cytosol] + SKF 104557 Carbamyl Glucuronide [cytosol] | several | - | - | -
RPN_104557te: beta-glucuronidase reaction product export SKF 104557  (N-Despropyl Ropinirole) | SKF 104557 (N-Despropyl Ropinirole) [cytosol] => SKF 104557 (N-Despropyl Ropinirole) [extracellular space] | several | - | - | -
RPN_96990_GLCt2: Glucuronate transport in via proton symport SKF 96990 Glucuronide | H+ [extracellular space] + SKF 96990 Glucuronide [extracellular space] => H+ [cytosol] + SKF 96990 Glucuronide [cytosol] | several | - | - | -
RPN_96990te: beta-glucuronidase reaction product export SKF 96990 | SKF 96990 [cytosol] => SKF 96990 [extracellular space] | several | - | - | -
RPN_OH_GLCt2: Glucuronate transport in via proton symport SKF 89124 Glucuronide | H+ [extracellular space] + SKF 89124 Glucuronide [extracellular space] => H+ [cytosol] + SKF 89124 Glucuronide [cytosol] | several | - | - | -
RPN_OHte: beta-glucuronidase reaction product export Hydroxy Ropinirole | Hydroxy Ropinirole [cytosol] => Hydroxy Ropinirole [extracellular space] | several | - | - | -
RSVGLUCt2: Glucuronate transport in via proton symport rosuvastatin-glucuronide | H+ [extracellular space] + rosuvastatin-glucuronide [extracellular space] => H+ [cytosol] + rosuvastatin-glucuronide [cytosol] | several | - | - | -
RSVte: beta-glucuronidase reaction product export rosuvastatin | rosuvastatin [cytosol] => rosuvastatin [extracellular space] | several | - | - | -
R_6OH_WARF_GLCt2: Glucuronate transport in via proton symport R-6-Hydroxywarfarin Glucuronate | R-6-Hydroxywarfarin Glucuronate [extracellular space] + H+ [extracellular space] => R-6-Hydroxywarfarin Glucuronate [cytosol] + H+ [cytosol] | several | - | - | -
R_6OH_WARFte: beta-glucuronidase reaction product export R-6-Hydroxywarfarin | R-6-Hydroxywarfarin [cytosol] => R-6-Hydroxywarfarin [extracellular space] | several | - | - | -
R_7OH_WARF_GLCt2: Glucuronate transport in via proton symport R-7-Hydroxy Warfarin Glucuronate | R-7-Hydroxy Warfarin Glucuronate [extracellular space] + H+ [extracellular space] => R-7-Hydroxy Warfarin Glucuronate [cytosol] + H+ [cytosol] | several | - | - | -
R_7OH_WARFte: beta-glucuronidase reaction product export R-7-Hydroxywarfarin | R-7-Hydroxywarfarin [cytosol] => R-7-Hydroxywarfarin [extracellular space] | several | - | - | -
R_8OH_WARF_GLCt2: Glucuronate transport in via proton symport R-8-Hydroxywarfarin Glucuronate | R-8-Hydroxywarfarin Glucuronate [extracellular space] + H+ [extracellular space] => R-8-Hydroxywarfarin Glucuronate [cytosol] + H+ [cytosol] | several | - | - | -
R_8OH_WARFte: beta-glucuronidase reaction product export R-8-Hydroxywarfarin | R-8-Hydroxywarfarin [cytosol] => R-8-Hydroxywarfarin [extracellular space] | several | - | - | -
SALCpts: salicin transport via PEP:Pyr PTS | Phosphoenolpyruvate [cytosol] + Salicin [extracellular space] => Pyruvate [cytosol] + Salicin 6-phosphate [cytosol] | several | - | BLNIAS_RS01165 and BLNIAS_RS08360 and BLNIAS_RS08365 and BLNIAS_RS01165 and BLNIAS_RS01165 | -
SBTpts: D sorbitol transport via PEPPyr PTS | Phosphoenolpyruvate [cytosol] + D-glucitol [extracellular space] => Pyruvate [cytosol] + D-Sorbitol 6-phosphate [cytosol] | several | - | unknown genes and BLNIAS_RS08365 and unknown gene and BLNIAS_RS08360 | -
SB_611855te: beta-glucuronidase reaction product export Sb-611855 (Intermediate Of M3) | Sb-611855 (Intermediate Of M3) [cytosol] => Sb-611855 (Intermediate Of M3) [extracellular space] | several | - | - | -
SB_Yte: beta-glucuronidase reaction product export Sb_Y (Intermediate Of M4) | Sb_Y (Intermediate Of M4) [cytosol] => Sb_Y (Intermediate Of M4) [extracellular space] | several | - | - | -
SCH_488128t2: Glucuronate transport in via proton symport SCH 488128 | H+ [extracellular space] + SCH 488128 [extracellular space] => H+ [cytosol] + SCH 488128 [cytosol] | several | - | - | -
SCH_57871_GLCt2: Glucuronate transport in via proton symport SCH 57871 Glucuronide | H+ [extracellular space] + SCH 57871 Glucuronide [extracellular space] => H+ [cytosol] + SCH 57871 Glucuronide [cytosol] | several | - | - | -
SCH_57871te: beta-glucuronidase reaction product export SCH 57871 | SCH 57871 [cytosol] => SCH 57871 [extracellular space] | several | - | - | -
SERt2r: L-serine reversible transport via proton symport | H+ [extracellular space] + L-serine [extracellular space] <=> H+ [cytosol] + L-serine [cytosol] | several | - | - | -
SFND_1689_GLCt2: Glucuronate transport in via proton symport Nw 1689 Acyl Glucuronide | H+ [extracellular space] + Nw 1689 Acyl Glucuronide [extracellular space] => H+ [cytosol] + Nw 1689 Acyl Glucuronide [cytosol] | several | - | - | -
SFND_1689te: beta-glucuronidase reaction product export Nw 1689 (N-Dealkylated Safinamide) | Nw 1689 (N-Dealkylated Safinamide) [cytosol] => Nw 1689 (N-Dealkylated Safinamide) [extracellular space] | several | - | - | -
SFTZ_GLCt2: Glucuronate transport in via proton symport Sulfathiazole Glucuronide | H+ [extracellular space] + Sulfathiazole Glucuronide [extracellular space] => H+ [cytosol] + Sulfathiazole Glucuronide [cytosol] | several | - | - | -
SFTZte: beta-glucuronidase reaction product export Sulfathiazole | Sulfathiazole [cytosol] => Sulfathiazole [extracellular space] | several | - | - | -
SIMVGLUCt2: Glucuronate transport in via proton symport simvastatin-acyl-glucuronide | H+ [extracellular space] + simvastatin-acyl-glucuronide [extracellular space] => H+ [cytosol] + simvastatin-acyl-glucuronide [cytosol] | several | - | - | -
SMAP_GLCt2: Glucuronate transport in via proton symport 2-Sulfamoylacetylphenol Glucuronide | H+ [extracellular space] + 2-Sulfamoylacetylphenol Glucuronide [extracellular space] => H+ [cytosol] + 2-Sulfamoylacetylphenol Glucuronide [cytosol] | several | - | - | -
SMAPte: beta-glucuronidase reaction product export 2-Sulfamoylacetylphenol | 2-Sulfamoylacetylphenol [cytosol] => 2-Sulfamoylacetylphenol [extracellular space] | several | - | - | -
SMVACIDte: beta-glucuronidase reaction product export simvastatin dihydroxy acid form | simvastatin dihydroxy acid form [cytosol] => simvastatin dihydroxy acid form [extracellular space] | several | - | - | -
SN38Gt2: Glucuronate transport in via proton symport SN38 glucuronide | H+ [extracellular space] + SN38 glucuronide [extracellular space] => H+ [cytosol] + SN38 glucuronide [cytosol] | several | - | - | -
SN38te: beta-glucuronidase reaction product export SN-38 (active metabolite of irinotecan) | SN-38 [cytosol] => SN-38 [extracellular space] | several | - | - | -
SO4t2: sulfate transport in via proton symport | H+ [extracellular space] + sulfate [extracellular space] <=> H+ [cytosol] + sulfate [cytosol] | several | - | - | -
SPMDabc: spermidine transport via ABC system | ATP [cytosol] + H2O [cytosol] + Spermidine [extracellular space] => ADP [cytosol] + H+ [cytosol] + phosphate [cytosol] + Spermidine [cytosol] | several | 3.6.3.31 | - | -
SPZ_GLCt2: Glucuronate transport in via proton symport Sulfinpyrazone Glucuronide | H+ [extracellular space] + Sulfinpyrazone Glucuronide [extracellular space] => H+ [cytosol] + Sulfinpyrazone Glucuronide [cytosol] | several | - | - | -
SPZ_SFN_GLCt2: Glucuronate transport in via proton symport Sulfinpyrazone Sulfone Glucuronide | H+ [extracellular space] + Sulfinpyrazone Sulfone Glucuronide [extracellular space] => H+ [cytosol] + Sulfinpyrazone Sulfone Glucuronide [cytosol] | several | - | - | -
SPZ_SFNte: beta-glucuronidase reaction product export Sulfinpyrazone Sulfone | Sulfinpyrazone Sulfone [cytosol] => Sulfinpyrazone Sulfone [extracellular space] | several | - | - | -
SPZte: beta-glucuronidase reaction product export Sulfinpyrazone | Sulfinpyrazone [cytosol] => Sulfinpyrazone [extracellular space] | several | - | - | -
STG_M3t2: Glucuronate transport in via proton symport Sitagliptin M3 (Ether Glucuronide Conjugate Of A Hydroxylated Derivative) | H+ [extracellular space] + Sitagliptin M3 (Ether Glucuronide Conjugate Of A Hydroxylated Derivative) [extracellular space] => H+ [cytosol] + Sitagliptin M3 (Ether Glucuronide Conjugate Of A Hydroxylated Derivative) [cytosol] | several | - | - | -
STG_M4t2: Glucuronate transport in via proton symport Sitagliptin M4 (N-Carbomyl Glucuronide Conjugate) | H+ [extracellular space] + Sitagliptin M4 (N-Carbomyl Glucuronide Conjugate) [extracellular space] => H+ [cytosol] + Sitagliptin M4 (N-Carbomyl Glucuronide Conjugate) [cytosol] | several | - | - | -
STGte: beta-glucuronidase reaction product export Sitagliptin | Sitagliptin [cytosol] => Sitagliptin [extracellular space] | several | - | - | -
STYSabc: stachyose transport via ABC system (import) | ATP [cytosol] + H2O [cytosol] + Stachyose [extracellular space] => ADP [cytosol] + H+ [cytosol] + phosphate [cytosol] + Stachyose [cytosol] | several | - | - | -
SUCCt2r: succinate transport via proton symport | H+ [extracellular space] + Succinate [extracellular space] <=> H+ [cytosol] + Succinate [cytosol] | several | - | - | -
SUCpts: sucrose transport via PEP:Pyr PTS | Phosphoenolpyruvate [cytosol] + Sucrose [extracellular space] => Pyruvate [cytosol] + Sucrose 6-phosphate [cytosol] | several | 2.7.1.69 | BLNIAS_RS08365 and unknown gene and BLNIAS_RS08360 and unknown gene | -
S_4OH_WARF_GLCt2: Glucuronate transport in via proton symport S-4-Hydroxywarfarin Glucuronate | S-4-Hydroxywarfarin Glucuronate [extracellular space] + H+ [extracellular space] => S-4-Hydroxywarfarin Glucuronate [cytosol] + H+ [cytosol] | several | - | - | -
S_4OH_WARFte: beta-glucuronidase reaction product export S-4-Hydroxywarfarin | S-4-Hydroxywarfarin [cytosol] => S-4-Hydroxywarfarin [extracellular space] | several | - | - | -
S_6OH_WARF_GLCt2: Glucuronate transport in via proton symport S-6-Hydroxywarfarin Glucuronate | S-6-Hydroxywarfarin Glucuronate [extracellular space] + H+ [extracellular space] => S-6-Hydroxywarfarin Glucuronate [cytosol] + H+ [cytosol] | several | - | - | -
S_6OH_WARFte: beta-glucuronidase reaction product export S-6-Hydroxywarfarin | S-6-Hydroxywarfarin [cytosol] => S-6-Hydroxywarfarin [extracellular space] | several | - | - | -
TATt2: Glucuronate transport in via proton symport N-(2-Methyl-3-Chlorophenyl)-Anthranilic Acid | H+ [extracellular space] + N-(2-Methyl-3-Chlorophenyl)-Anthranilic Acid [extracellular space] => H+ [cytosol] + N-(2-Methyl-3-Chlorophenyl)-Anthranilic Acid [cytosol] | several | - | - | -
TAURabc: taurine transport via ABC system | ATP [cytosol] + H2O [cytosol] + Taurine [extracellular space] => ADP [cytosol] + H+ [cytosol] + phosphate [cytosol] + Taurine [cytosol] | several | 3.6.3.36 | BLNIAS_RS02920 | -
TGZ_GLCt2: Glucuronate transport in via proton symport Troglitazone Glucuronide | H+ [extracellular space] + Troglitazone Glucuronide [extracellular space] => H+ [cytosol] + Troglitazone Glucuronide [cytosol] | several | - | - | -
TGZte: beta-glucuronidase reaction product export Troglitazone | Troglitazone [cytosol] => Troglitazone [extracellular space] | several | - | - | -
THFte: Tetrahydrofolate secretion | 5,6,7,8-Tetrahydrofolate [cytosol] => 5,6,7,8-Tetrahydrofolate [extracellular space] | several | - | - | -
THRt2r: L-threonine reversible transport via proton symport | H+ [extracellular space] + L-threonine [extracellular space] <=> H+ [cytosol] + L-threonine [cytosol] | several | - | - | -
THSACMPte: beta-glucuronidase reaction product export thiomethyl-sulphoxide-conjugate-acetaminophen | thiomethyl-sulphoxide-conjugate-acetaminophen [cytosol] => thiomethyl-sulphoxide-conjugate-acetaminophen [extracellular space] | several | - | - | -
TLF_A_1Ate: beta-glucuronidase reaction product export Tolfenamic Acid 1A | Tolfenamic Acid 1A [cytosol] => Tolfenamic Acid 1A [extracellular space] | several | - | - | -
TLF_A_1Bte: beta-glucuronidase reaction product export Tolfenamic Acid 1B | Tolfenamic Acid 1B [cytosol] => Tolfenamic Acid 1B [extracellular space] | several | - | - | -
TLF_A_1Xte: beta-glucuronidase reaction product export Tolfenamic Acid 1X | Tolfenamic Acid 1X [cytosol] => Tolfenamic Acid 1X [extracellular space] | several | - | - | -
TLF_A_2Ate: beta-glucuronidase reaction product export Tolfenamic Acid 2A | Tolfenamic Acid 2A [cytosol] => Tolfenamic Acid 2A [extracellular space] | several | - | - | -
TLF_A_2te: beta-glucuronidase reaction product export Tolfenamic Acid 2 | Tolfenamic Acid 2 [cytosol] => Tolfenamic Acid 2 [extracellular space] | several | - | - | -
TLF_A_3te: beta-glucuronidase reaction product export Tolfenamic Acid 3 | Tolfenamic Acid 3 [cytosol] => Tolfenamic Acid 3 [extracellular space] | several | - | - | -
TLF_A_4te: beta-glucuronidase reaction product export Tolfenamic Acid 4 | Tolfenamic Acid 4 [cytosol] => Tolfenamic Acid 4 [extracellular space] | several | - | - | -
TLF_A_M1t2: Glucuronate transport in via proton symport N-(2-Hydroxymethyl-3-Chlorophenyl)-Anthranilic Acid | H+ [extracellular space] + N-(2-Hydroxymethyl-3-Chlorophenyl)-Anthranilic Acid [extracellular space] => H+ [cytosol] + N-(2-Hydroxymethyl-3-Chlorophenyl)-Anthranilic Acid [cytosol] | several | - | - | -
TLF_A_M2t2: Glucuronate transport in via proton symport N-(2-Hydroxymethyl-3-Chloro-4-Hydroxyphenyl)-Anthranilic Acid | H+ [extracellular space] + N-(2-Hydroxymethyl-3-Chloro-4-Hydroxyphenyl)-Anthranilic Acid [extracellular space] => H+ [cytosol] + N-(2-Hydroxymethyl-3-Chloro-4-Hydroxyphenyl)-Anthranilic Acid [cytosol] | several | - | - | -
TLF_A_M3t2: Glucuronate transport in via proton symport N-(2-Formyl-3-Chlorophenyl) Anthranilic Acid | H+ [extracellular space] + N-(2-Formyl-3-Chlorophenyl) Anthranilic Acid [extracellular space] => H+ [cytosol] + N-(2-Formyl-3-Chlorophenyl) Anthranilic Acid [cytosol] | several | - | - | -
TLF_A_M4At2: Glucuronate transport in via proton symport Tolfenamic Acid M4A | H+ [extracellular space] + Tolfenamic Acid M4A [extracellular space] => H+ [cytosol] + Tolfenamic Acid M4A [cytosol] | several | - | - | -
TLF_A_M4t2: Glucuronate transport in via proton symport N-(2-Methyl-3- Chloro-4-Hydroxyphenyl)-Anthranilic Acid | H+ [extracellular space] + N-(2-Methyl-3- Chloro-4-Hydroxyphenyl)-Anthranilic Acid [extracellular space] => H+ [cytosol] + N-(2-Methyl-3- Chloro-4-Hydroxyphenyl)-Anthranilic Acid [cytosol] | several | - | - | -
TLF_A_M5At2: Glucuronate transport in via proton symport Tolfenamic Acid M5A | H+ [extracellular space] + Tolfenamic Acid M5A [extracellular space] => H+ [cytosol] + Tolfenamic Acid M5A [cytosol] | several | - | - | -
TLF_A_M5Bt2: Glucuronate transport in via proton symport Tolfenamic Acid M5B | H+ [extracellular space] + Tolfenamic Acid M5B [extracellular space] => H+ [cytosol] + Tolfenamic Acid M5B [cytosol] | several | - | - | -
TLF_A_M6t2: Glucuronate transport in via proton symport N-(2-Carboxy-3-Chlorophenyl)-Anthranilic Acid | H+ [extracellular space] + N-(2-Carboxy-3-Chlorophenyl)-Anthranilic Acid [extracellular space] => H+ [cytosol] + N-(2-Carboxy-3-Chlorophenyl)-Anthranilic Acid [cytosol] | several | - | - | -
TLF_A_M9t2: Glucuronate transport in via proton symport N-(2-Methyl-3-Chloro-4-Metoxyphenyl)-Anthranilic Acid | H+ [extracellular space] + N-(2-Methyl-3-Chloro-4-Metoxyphenyl)-Anthranilic Acid [extracellular space] => H+ [cytosol] + N-(2-Methyl-3-Chloro-4-Metoxyphenyl)-Anthranilic Acid [cytosol] | several | - | - | -
TLF_Ate: beta-glucuronidase reaction product export Tolfenamic Acid | Tolfenamic Acid [cytosol] => Tolfenamic Acid [extracellular space] | several | - | - | -
TLMS_GLCt2: Glucuronate transport in via proton symport Telmisartan Glucuronide | H+ [extracellular space] + Telmisartan Glucuronide [extracellular space] => H+ [cytosol] + Telmisartan Glucuronide [cytosol] | several | - | - | -
TLMSte: beta-glucuronidase reaction product export Telmisartan | Telmisartan [cytosol] => Telmisartan [extracellular space] | several | - | - | -
TMACMPte: beta-glucuronidase reaction product export thiomethyl-conjugate-acetaminophen | thiomethyl-conjugate-acetaminophen [cytosol] => thiomethyl-conjugate-acetaminophen [extracellular space] | several | - | - | -
TOLCP_AC_GLCt2: Glucuronate transport in via proton symport Tolcapone N-Acetyl Amino Glucuronide | H+ [extracellular space] + Tolcapone N-Acetyl Amino Glucuronide [extracellular space] => H+ [cytosol] + Tolcapone N-Acetyl Amino Glucuronide [cytosol] | several | - | - | -
TOLCP_ACte: beta-glucuronidase reaction product export Tolcapone N-Acetyl Amino Metabolite | Tolcapone N-Acetyl Amino Metabolite [cytosol] => Tolcapone N-Acetyl Amino Metabolite [extracellular space] | several | - | - | -
TOLCP_AM_GLCt2: Glucuronate transport in via proton symport Tolcapone Amine Glucuronide | H+ [extracellular space] + Tolcapone Amine Glucuronide [extracellular space] => H+ [cytosol] + Tolcapone Amine Glucuronide [cytosol] | several | - | - | -
TOLCP_AMte: beta-glucuronidase reaction product export Tolcapone Amine Derivative | Tolcapone Amine Derivative [cytosol] => Tolcapone Amine Derivative [extracellular space] | several | - | - | -
TOLCP_GLCt2: Glucuronate transport in via proton symport Tolcapone 3-Beta-D-Glucuronide | H+ [extracellular space] + Tolcapone 3-Beta-D-Glucuronide [extracellular space] => H+ [cytosol] + Tolcapone 3-Beta-D-Glucuronide [cytosol] | several | - | - | -
TOLCPte: beta-glucuronidase reaction product export Tolcapone?è | Tolcapone [cytosol] => Tolcapone [extracellular space] | several | - | - | -
TPNOHte: beta-glucuronidase reaction product export Tempol Hydroxylamine | Tempol Hydroxylamine [cytosol] => Tempol Hydroxylamine [extracellular space] | several | - | - | -
TPNO_1GLC_4Gt2: Glucuronate transport in via proton symport Tempol 1-O-Glucuronide And 4-O-Glucoside | H+ [extracellular space] + Tempol 1-O-Glucuronide And 4-O-Glucoside [extracellular space] => H+ [cytosol] + Tempol 1-O-Glucuronide And 4-O-Glucoside [cytosol] | several | - | - | -
TPNO_4GLCt2: Glucuronate transport in via proton symport Tempol 4-O-Glucuronide | H+ [extracellular space] + Tempol 4-O-Glucuronide [extracellular space] => H+ [cytosol] + Tempol 4-O-Glucuronide [cytosol] | several | - | - | -
TPNO_4Gte: beta-glucuronidase reaction product export Tempol 4-O-Glucoside | Tempol 4-O-Glucoside [cytosol] => Tempol 4-O-Glucoside [extracellular space] | several | - | - | -
TREpts: trehalose transport via PEP:Pyr PTS | Phosphoenolpyruvate [cytosol] + Trehalose [extracellular space] => Pyruvate [cytosol] + alpha,alpha-Trehalose 6-phosphate [cytosol] | several | 2.7.1.69 | BLNIAS_RS08365 and unknown gene and BLNIAS_RS08360 and unknown gene | -
TRPt2r: L-tryptophan reversible transport via proton symport | H+ [extracellular space] + L-tryptophan [extracellular space] <=> H+ [cytosol] + L-tryptophan [cytosol] | several | - | 1035817.4.16_17.peg | -
TSACMGLUCt2: Glucuronate transport in via proton symport thiomethyl-sulphoxide-acetaminophen-glucuronide | H+ [extracellular space] + thiomethyl-sulphoxide-acetaminophen-glucuronide [extracellular space] => H+ [cytosol] + thiomethyl-sulphoxide-acetaminophen-glucuronide [cytosol] | several | - | - | -
TYRt2r: L-tyrosine reversible transport via proton symport | H+ [extracellular space] + L-tyrosine [extracellular space] <=> H+ [cytosol] + L-tyrosine [cytosol] | several | - | 1035817.4.16_17.peg | -
URAt2: uracil transport in via proton symport | H+ [extracellular space] + uracil [extracellular space] => H+ [cytosol] + uracil [cytosol] | several | - | WP_007054673.1 | -
UREAt: Urea Transport via Facilitate Diffusion | Urea [extracellular space] <=> Urea [cytosol] | several | - | - | -
VALabc: L-valine transport via ABC system | ATP [cytosol] + H2O [cytosol] + L-valine [extracellular space] => ADP [cytosol] + H+ [cytosol] + phosphate [cytosol] + L-valine [cytosol] | several | - | 1035817.4.351_22.peg or 1035817.4.352_23.peg or 1035817.4.353_26.peg or 1035817.4.354_25.peg or 1035817.4.355_24.peg | -
VALt2r: L-valine reversible transport via proton symport | H+ [extracellular space] + L-valine [extracellular space] <=> H+ [cytosol] + L-valine [cytosol] | several | - | BLNIAS_RS04515 | -
VALt4: L-Valine Transport in via Sodium Symport | Sodium [extracellular space] + L-valine [extracellular space] => Sodium [cytosol] + L-valine [cytosol] | several | - | 1035817.4.893_27.peg | -
XYLOTTRabc: Xylotetraose transport via ABC system | ATP [cytosol] + H2O [cytosol] + Xylooligosaccharide, xylotetraose [extracellular space] => ADP [cytosol] + H+ [cytosol] + phosphate [cytosol] + Xylooligosaccharide, xylotetraose [cytosol] | several | - | - | -
XYLabc: D-xylose transport via ABC system | ATP [cytosol] + H2O [cytosol] + aldehydo-D-xylose [extracellular space] => ADP [cytosol] + H+ [cytosol] + phosphate [cytosol] + aldehydo-D-xylose [cytosol] | several | - | - | -
XYLt: D-Xylose Reversible Transport | aldehydo-D-xylose [extracellular space] <=> aldehydo-D-xylose [cytosol] | several | - | (BLNIAS_RS07675 or BLNIAS_RS07665) or (unknown gene and BLNIAS_RS01160) | -
r2137: Major Facilitator(MFS) TCDB:2.A.1.14.6 | Chloride [extracellular space] <=> Chloride [cytosol] | several | - | BLNIAS_RS05915 or BLNIAS_RS09050 or WP_011068213.1 | -
t7ACZP: 7-Aminoclonazepam transport, reversible, hypothetical reaction | 7-Aminoclonazepam [extracellular space] <=> 7-Aminoclonazepam [cytosol] | several | - | - | -
tANZP: 7-Amino Nitrozepam transport, reversible, hypothetical reaction | 7-Amino Nitrozepam [extracellular space] <=> 7-Amino Nitrozepam [cytosol] | several | - | - | -
tCZP: Clonazepam transport, reversible, hypothetical reaction | Clonazepam [extracellular space] <=> Clonazepam [cytosol] | several | - | - | -
tDHNA: Transport of 1,4-Dihydroxy-2-naphthoate, hypothetical reaction | 1,4-Dihydroxy-2-naphthoate [extracellular space] <=> 1,4-Dihydroxy-2-naphthoate [cytosol] | several | - | - | -
tNCAP: Nitrosochloramphenicol transport, reversible, hypothetical reaction | Nitrosochloramphenicol [extracellular space] <=> Nitrosochloramphenicol [cytosol] | several | - | - | -
tNZP: Nitrazepam transport, reversible, hypothetical reaction | Nitrazepam, Benzalin, Neozepam [extracellular space] <=> Nitrazepam, Benzalin, Neozepam [cytosol] | several | - | - | -
CBLTDe: Release of B12 by SIMPle Diffusion | Adenosylcobalamin [cytosol] => Adenosylcobalamin [extracellular space] | several | - | - | -
CBLtle: Transport of Adenosylcobalamin into the Intestine | Adenosylcobalamin [extracellular space] => Adenosylcobalamin [cytosol] | several | - | - | -
CHLPHNCLte: beta-glucuronidase reaction product export Chloramphenicol | Chloramphenicol [cytosol] => Chloramphenicol [extracellular space] | several | - | - | -
tCAP: Chloramphenicol transport, reversible, hypothetical reaction | Chloramphenicol [extracellular space] <=> Chloramphenicol [cytosol] | several | - | - | -
Cuabc: Copper transport via ABC system | ATP [cytosol] + Cu2+ [extracellular space] + H2O [cytosol] => ADP [cytosol] + Cu2+ [cytosol] + H+ [cytosol] + phosphate [cytosol] | several | 3.6.3.4 | BLNIAS_RS06420 or BLNIAS_RS09720 or BLNIAS_RS08350 | -
Cut1: Copper export via ATPase | ATP [cytosol] + Cu2+ [cytosol] + H2O [cytosol] => ADP [cytosol] + Cu2+ [extracellular space] + H+ [cytosol] + phosphate [cytosol] | several | 3.6.3, 3.6.3.4 | BLNIAS_RS08350 or BLNIAS_RS06420 or BLNIAS_RS09720 | -
HST_3_GLCt2: Glucuronate transport in via proton symport Hesperetin 3-O-Glucuronide (Aglycone Of Hesperidin) | H+ [extracellular space] + Hesperetin 3-O-Glucuronide (Aglycone Of Hesperidin) [extracellular space] => H+ [cytosol] + Hesperetin 3-O-Glucuronide (Aglycone Of Hesperidin) [cytosol] | several | - | - | -
HST_3_GLCte: beta-glucuronidase reaction product export Hesperetin 3-O-Glucuronide (Aglycone Of Hesperidin) | Hesperetin 3-O-Glucuronide (Aglycone Of Hesperidin) [cytosol] => Hesperetin 3-O-Glucuronide (Aglycone Of Hesperidin) [extracellular space] | several | - | - | -
HST_7_GLCt2: Glucuronate transport in via proton symport Hesperetin 7-O-Glucuronide (Aglycone Of Hesperidin) | H+ [extracellular space] + Hesperetin 7-O-Glucuronide (Aglycone Of Hesperidin) [extracellular space] => H+ [cytosol] + Hesperetin 7-O-Glucuronide (Aglycone Of Hesperidin) [cytosol] | several | - | - | -
HST_7_GLCte: beta-glucuronidase reaction product export Hesperetin 7-O-Glucuronide (Aglycone Of Hesperidin) | Hesperetin 7-O-Glucuronide (Aglycone Of Hesperidin) [cytosol] => Hesperetin 7-O-Glucuronide (Aglycone Of Hesperidin) [extracellular space] | several | - | - | -
MG2abc: magnesium transport via ABC system | ATP [cytosol] + H2O [cytosol] + magnesium [extracellular space] => ADP [cytosol] + H+ [cytosol] + magnesium [cytosol] + phosphate [cytosol] | several | 3.6.3.2 | - | -
MGt5: magnesium transport in/out via permease (no H+) | magnesium [cytosol] <=> magnesium [extracellular space] | several | - | WP_007054371.1 or BLNIAS_RS03985 | -
RIBABCte: D-ribose transport out via ABC system | ATP [cytosol] + H2O [cytosol] + D-ribose [cytosol] => ADP [cytosol] + H+ [cytosol] + phosphate [cytosol] + D-ribose [extracellular space] | several | - | unknown gene and BLNIAS_RS02560 and unknown genes | -
RIBabc: D-ribose transport via ABC system | ATP [cytosol] + H2O [cytosol] + D-ribose [extracellular space] => ADP [cytosol] + H+ [cytosol] + phosphate [cytosol] + D-ribose [cytosol] | several | 3.6.3.17 | unknown genes and BLNIAS_RS02560 | -
THMabc: thiamine transport via ABC system | ATP [cytosol] + H2O [cytosol] + Thiamin [extracellular space] => ADP [cytosol] + H+ [cytosol] + phosphate [cytosol] + Thiamin [cytosol] | several | - | 1035817.4.575_24.peg | -
THMte: Thiamine export via diffusion | Thiamin [cytosol] => Thiamin [extracellular space] | several | - | - | -
TLF_A_M5t2: Glucuronate transport in via proton symport N-(2-Methyl-3-Chloro-5-Hydroxyphenyl)-Anthranilic Acid | H+ [extracellular space] + N-(2-Methyl-3-Chloro-5-Hydroxyphenyl)-Anthranilic Acid [extracellular space] => H+ [cytosol] + N-(2-Methyl-3-Chloro-5-Hydroxyphenyl)-Anthranilic Acid [cytosol] | several | - | - | -
TLF_A_M5te: beta-glucuronidase reaction product export N-(2-Methyl-3-Chloro-5-Hydroxyphenyl)-Anthranilic Acid | N-(2-Methyl-3-Chloro-5-Hydroxyphenyl)-Anthranilic Acid [cytosol] => N-(2-Methyl-3-Chloro-5-Hydroxyphenyl)-Anthranilic Acid [extracellular space] | several | - | - | -